MegaModel for ASV01255;seqs=8684;samples=88 from 1 members (ModelSEED/MicrobiomeNotebooks): Methionine Metabolism
Organism: an organism or community that the file does not name
6 reactions and 7 genes.
The model file names no subsystems; reactions are grouped by the subsystem or pathway that their identifiers have in BiGG, VMH, KEGG or MetaCyc, so a group may be only a fragment of its pathway.

- O-Acetyl-L-homoserine + Hydrogen sulfide → L-homocysteine + Acetate + proton in the cytosol. O-acetylhomoserine (thiol)-lyase (EC 2.5.1.49), encoded by NSB1T_RS25700 or NSB1T_RS26105.
- L-cystathionine + Water → L-homocysteine + Ammonium + Pyruvate in the cytosol. cystathionine b-lyase (EC 4.4.1.8), encoded by NSB1T_RS27040 or NSB1T_RS16185.
- Succinyl-CoA + L-homoserine → O-Succinyl-L-homoserine + Coenzyme A in the cytosol. homoserine O-succinyltransferase (EC 2.3.1.46), encoded by NSB1T_RS25685.
- Hydrogen sulfide + O-Succinyl-L-homoserine → proton + L-homocysteine + Succinate in the cytosol. O-succinylhomoserine lyase (H2S), irreversible (EC 4.2.99.9), encoded by NSB1T_RS25700 or NSB1T_RS26105.
- ATP + Water + L-methionine → S-Adenosyl-L-methionine + hydrogenphosphate + Diphosphate in the cytosol. Methionine Adenosyltransferase (EC 2.5.1.6), encoded by NSB1T_RS17530.
- S-Ribosyl-L-homocysteine → 4,5-dihydroxy-2,3-pentanedione + L-homocysteine in the cytosol. S-ribosylhomocysteine cleavage enzyme (EC 4.4.1.21), encoded by NSB1T_RS15450.

Genes: NSB1T_RS25700, NSB1T_RS26105, NSB1T_RS27040, NSB1T_RS16185, NSB1T_RS25685, NSB1T_RS17530, NSB1T_RS15450